Biosynthesis of amino acids - Streptomyces kordofanensis
KEGG pathway skor01230
Organism: Streptomyces kordofanensis (Prokaryotes > Bacteria > Actinomycetota > Streptomyces)
Genes are placed on KEGG's reference pathway by orthology. The organism may not use every step.
Only part of this genome's gene assignments is listed here.
Class: Pathway map

This map presents a modular architecture of the biosynthesis pathways of twenty amino acids, which may be viewed as consisting of the core part and its extensions. The core part is the KEGG module for conversion of three-carbon compounds from glyceraldehyde-3P to pyruvate, together with the pathways around serine and glycine. This KEGG module is the most conserved one in the KEGG MODULE database and is found in almost all the completely sequenced genomes. The extensions are the pathways containing the reaction modules RM001, RM033, RM032, and RM002 for biosynthesis of branched-chain amino acids (left) and basic amino acids (bottom), and the pathways for biosynthesis of histidine and aromatic amino acids (top right). It is interesting to note that the so-called essential amino acids that cannot be synthesized in human and other organisms generally appear in these extensions. Furthermore, the bottom extension of basic amino acids appears to be most divergent containing multiple pathways for lysine biosynthesis and multiple gene sets for arginine biosynthesis.

## Serine biosynthesis, glycerate-3P => serine (module M00020, partly present)
1. 3-Phospho-D-glycerate <=> 3-Phosphonooxypyruvate. Reaction R01513.
2. 3-Phosphonooxypyruvate <=> O-Phospho-L-serine. O-Phospho-L-serine + 2-Oxoglutarate <=> 3-Phosphonooxypyruvate + L-Glutamate (R04173, EC 2.6.1.52). Catalysed by phosphoserine aminotransferase: serC (LUW75_14265).
3. O-Phospho-L-serine => L-Serine. O-Phospho-L-serine + H2O <=> L-Serine + Orthophosphate (R00582, EC 3.1.3.3). Catalysed by phosphoserine phosphatase: serB (LUW75_19925).

## Further reactions
  Pyruvate => (S)-2-Acetolactate. (S)-2-Acetolactate + CO2 <=> 2 Pyruvate (R00226, EC 2.2.1.6). Catalysed by acetolactate synthase I/III small subunit: ilvN (LUW75_05355).
  2-Oxobutanoate => (S)-2-Aceto-2-hydroxybutanoate. Pyruvate + 2-Oxobutanoate <=> (S)-2-Aceto-2-hydroxybutanoate + CO2 (R08648, EC 2.2.1.6). Catalysed by acetolactate synthase I/III small subunit: ilvN.
  (2S,4S)-4-Hydroxy-2,3,4,5-tetrahydrodipicolinate => 2,3,4,5-Tetrahydrodipicolinate. 2,3,4,5-Tetrahydrodipicolinate + NAD+ + H2O <=> (2S,4S)-4-Hydroxy-2,3,4,5-tetrahydrodipicolinate + NADH + H+ (R04198, EC 1.17.1.8). Catalysed by 4-hydroxy-tetrahydrodipicolinate reductase: dapB (LUW75_04540).
  (2S,4S)-4-Hydroxy-2,3,4,5-tetrahydrodipicolinate => 2,3,4,5-Tetrahydrodipicolinate. 2,3,4,5-Tetrahydrodipicolinate + NADP+ + H2O <=> (2S,4S)-4-Hydroxy-2,3,4,5-tetrahydrodipicolinate + NADPH + H+ (R04199, EC 1.17.1.8). Catalysed by 4-hydroxy-tetrahydrodipicolinate reductase: dapB.
  LL-2,6-Diaminoheptanedioate <=> meso-2,6-Diaminoheptanedioate (R02735, EC 5.1.1.7). Catalysed by diaminopimelate epimerase: dapF (LUW75_04315).
  2,3,4,5-Tetrahydrodipicolinate => N-Succinyl-2-L-amino-6-oxoheptanedioate. Succinyl-CoA + 2,3,4,5-Tetrahydrodipicolinate + H2O <=> CoA + N-Succinyl-2-L-amino-6-oxoheptanedioate (R04365, EC 2.3.1.117). Catalysed by 2,3,4,5-tetrahydropyridine-2,6-dicarboxylate N-succinyltransferase: dapD (LUW75_19595).
  L-Homoserine => O-Phospho-L-homoserine. ATP + L-Homoserine <=> ADP + O-Phospho-L-homoserine (R01771, EC 2.7.1.39). Catalysed by homoserine kinase: thrB (LUW75_05960).
  N-Acetyl-L-glutamate 5-phosphate => N-Acetyl-L-glutamate 5-semialdehyde. N-Acetyl-L-glutamate 5-semialdehyde + Orthophosphate + NADP+ <=> N-Acetyl-L-glutamate 5-phosphate + NADPH + H+ (R03443, EC 1.2.1.38). Catalysed by N-acetyl-gamma-glutamyl-phosphate reductase: argC (LUW75_20810).
  2-Dehydro-3-deoxy-D-arabino-heptonate 7-phosphate => 3-Dehydroquinate. 2-Dehydro-3-deoxy-D-arabino-heptonate 7-phosphate <=> 3-Dehydroquinate + Orthophosphate (R03083, EC 4.2.3.4). Catalysed by 3-dehydroquinate synthase: aroB (LUW75_21185).
  3-Dehydroquinate => 3-Dehydroshikimate. 3-Dehydroquinate <=> 3-Dehydroshikimate + H2O (R03084, EC 4.2.1.10). Catalysed by 3-dehydroquinate dehydratase II: aroQ (LUW75_21190).
  Glycerone phosphate <=> D-Glyceraldehyde 3-phosphate. D-Glyceraldehyde 3-phosphate <=> Glycerone phosphate (R01015, EC 5.3.1.1). Catalysed by triosephosphate isomerase (TIM): tpiA (LUW75_19475).
  Phosphoenolpyruvate => Pyruvate. ATP + Pyruvate <=> ADP + Phosphoenolpyruvate (R00200, EC 2.7.1.40). Catalysed by pyruvate kinase: pyk (LUW75_05635).
  L-Methionine => S-Adenosyl-L-methionine. Orthophosphate + Diphosphate + S-Adenosyl-L-methionine <=> ATP + L-Methionine + H2O (R00177, EC 2.5.1.6). Catalysed by S-adenosylmethionine synthetase: metK (LUW75_21280).
  L-Glutamate => L-Glutamyl 5-phosphate. ATP + L-Glutamate <=> ADP + L-Glutamyl 5-phosphate (R00239, EC 2.7.2.11). Catalysed by glutamate 5-kinase: proB (LUW75_17185).
  (R)-2-Methylmalate => 2-Methylmaleate. (R)-2-Methylmalate <=> 2-Methylmaleate + H2O (R03896, EC 4.2.1.35). Catalysed by 3-isopropylmalate/(R)-2-methylmalate dehydratase small subunit: leuD (LUW75_05190).
  2-Methylmaleate => D-erythro-3-Methylmalate. 2-Methylmaleate + H2O <=> D-erythro-3-Methylmalate (R03898, EC 4.2.1.35). Catalysed by 3-isopropylmalate/(R)-2-methylmalate dehydratase small subunit: leuD.
  L-Histidinol phosphate => L-Histidinol. L-Histidinol phosphate + H2O <=> L-Histidinol + Orthophosphate (R03013, EC 3.1.3.15). Catalysed by histidinol-phosphatase: hisN (LUW75_06450).
  L-Aspartate 4-semialdehyde => L-2,4-Diaminobutanoate. L-Glutamate + L-Aspartate 4-semialdehyde <=> 2-Oxoglutarate + L-2,4-Diaminobutanoate (R06977, EC 2.6.1.76). Catalysed by diaminobutyrate-2-oxoglutarate transaminase: ectB (LUW75_19665).
  alpha-Isopropylmalate => (2R,3S)-3-Isopropylmalate. (2R,3S)-3-Isopropylmalate <=> alpha-Isopropylmalate (R10170, EC 4.2.1.33). Catalysed by 3-isopropylmalate/(R)-2-methylmalate dehydratase small subunit: leuD.
  L-Glutamine => L-Glutamate. 2 L-Glutamate + NADP+ <=> L-Glutamine + 2-Oxoglutarate + NADPH + H+ (R00114, EC 1.4.1.13). Catalysed by glutamate synthase (NADPH) large chain: gltB (LUW75_19205).
  L-Histidinol => L-Histidine. L-Histidinol + 2 NAD+ + H2O <=> L-Histidine + 2 NADH + 2 H+ (R01158, EC 1.1.1.23). Catalysed by histidinol dehydrogenase: hisD (LUW75_19100).

## Modules complete in this genome
  Histidine biosynthesis, PRPP => histidine (M00026)
  Lysine biosynthesis, succinyl-DAP pathway, aspartate => lysine (M00016)
  Isoleucine biosynthesis, threonine => 2-oxobutanoate => isoleucine (M00570)
